Linoleic acid metabolism in Escherichia coli O8 (strain IAI1)
Subsystem of Path2Models BMID000000140518, a genome-scale metabolic model of Escherichia coli O8 (strain IAI1). It holds 1 reaction and 1 gene.
The model assigns no subsystems; reactions are grouped by the KEGG pathway of their KEGG reaction, so a group may be only a fragment of its pathway. Arrows are two-way because the pipeline did not curate directions.

1. Phosphatidylcholine 2-acylhydrolase, EC 3.1.1.4
   linoleate + 1-acylglycerophosphocholine ⇌ a 1,2-diacyl-sn-glycero-3-phosphocholine + H2O  (intracellular)
   Genes: ECIAI1_4014